Anaplerotic Reactions in an organism or community that the file does not name
Subsystem of P3_G12 (Mvgnu/glyclact), a genome-scale metabolic model of an organism or community that the file does not name. It holds 6 reactions and 7 genes.
The model file names no subsystems; reactions are grouped by the subsystem or pathway that their identifiers have in BiGG, VMH, KEGG or MetaCyc, so a group may be only a fragment of its pathway.

reaction | equation | compartment | EC | gene rule | PMID
Isocitrate lyase | Isocitrate => Glyoxylate + Succinate | cytosol | 4.1.3.1 | LHLLFIHP_03049 | -
Malate synthase | Acetyl-CoA + Glyoxylate + H2O => CoA + H+ + L-Malate | cytosol | 2.3.3.9 | LHLLFIHP_01129 | -
Malic enzyme (NAD) | L-Malate + NAD+ => CO2 + NADH + Pyruvate | cytosol | 1.1.1.38, 1.1.1.39 | LHLLFIHP_02873 | -
Malic enzyme (NADP) | L-Malate + NADP+ => CO2 + NADPH + Pyruvate | cytosol | 1.1.1.40 | LHLLFIHP_02168 or LHLLFIHP_02873 | -
Inorganic diphosphatase | H2O + Diphosphate => H+ + 2 Phosphate | cytosol | 3.6.1.1 | LHLLFIHP_01981 or LHLLFIHP_02026 or LHLLFIHP_02390 | -
Inorganic triphosphatase | H2O + Inorganic triphosphate => H+ + Phosphate + Diphosphate | cytosol | 3.6.1.25 | LHLLFIHP_01981 | -